Phenylalanine, tyrosine and tryptophan biosynthesis in Pantoea sp. PSNIH2
Subsystem of KBase model GCF_000784965.1, a genome-scale metabolic model of Pantoea sp. PSNIH2. It holds 20 reactions and 19 genes.
The model file names no subsystems; reactions are grouped by the subsystem or pathway that their identifiers have in BiGG, VMH, KEGG or MetaCyc, so a group may be only a fragment of its pathway.

reaction | equation | compartment | EC | gene rule | PMID
rxn01739_c0: ATP:shikimate 3-phosphotransferase | ATP + Shikimate <=> ADP + H+ + 3-phosphoshikimate | cytosol | 2.7.1.71 | PSNIH2_RS18915 or PSNIH2_RS12935 | -
rxn02476_c0: Phosphoenolpyruvate:3-phosphoshikimate 5-O-(1-carboxyvinyl)-transferase | Phosphoenolpyruvate + 3-phosphoshikimate <=> Phosphate + 5-O--1-Carboxyvinyl-3-phosphoshikimate | cytosol | 2.5.1.19 | PSNIH2_RS11035 | -
rxn01255_c0: 5-O-(1-Carboxyvinyl)-3-phosphoshikimate phosphate-lyase (chorismate-forming) | 5-O--1-Carboxyvinyl-3-phosphoshikimate => Phosphate + Chorismate | cytosol | 4.2.3.5 | PSNIH2_RS04040 | -
rxn00727_c0: Chorismate pyruvate-lyase (amino-accepting) | L-Glutamine + Chorismate => Pyruvate + L-Glutamate + H+ + Anthranilate | cytosol | 4.1.3.27 | PSNIH2_RS07535 | -
rxn00791_c0: N-(5-Phospho-D-ribosyl)anthranilate:pyrophosphate phosphoribosyl-transferase | Anthranilate + PRPP => PPi + H+ + N-5-phosphoribosyl-anthranilate | cytosol | 2.4.2.18 | - | -
rxn02508_c0: N-(5-Phospho-beta-D-ribosyl)anthranilate ketol-isomerase | N-5-phosphoribosyl-anthranilate <=> 1-(2-carboxyphenylamino)-1-deoxyribulose 5-phosphate | cytosol | 5.3.1.24 | PSNIH2_RS07520 | -
rxn02507_c0: 1-(2-Carboxyphenylamino)-1-deoxy-D-ribulose-5-phosphate carboxy-lyase(cyclizing) | H+ + 1-(2-carboxyphenylamino)-1-deoxyribulose 5-phosphate => H2O + CO2 + Indoleglycerol phosphate | cytosol | 4.1.1.48 | PSNIH2_RS07520 | -
rxn01682_c0: (1S,2R)-1-C-(indol-3-yl)glycerol 3-phosphate D-glyceraldehyde-3-phosphate-lyase | Indoleglycerol phosphate <=> Glyceraldehyde3-phosphate + indol | cytosol | 4.1.2.8, 4.2.1.20 | PSNIH2_RS07515 and PSNIH2_RS07510 | -
rxn00474_c0: L-serine hydro-lyase (adding indole; L-tryptophan-forming) | L-Serine + indol => H2O + L-Tryptophan | cytosol | 4.2.1.122, 4.2.1.20 | PSNIH2_RS07515 and PSNIH2_RS07510 | -
rxn00726_c0: chorismate pyruvate-lyase (amino-accepting; anthranilate-forming) | NH3 + Chorismate => H2O + Pyruvate + H+ + Anthranilate | cytosol | 4.1.3.27 | PSNIH2_RS07535 | -
rxn01256_c0: Chorismate pyruvatemutase | Chorismate => Prephenate | cytosol | 5.4.99.5 | - | -
rxn01268_c0: Prephenate:NAD+ oxidoreductase(decarboxylating) | NAD + Prephenate => NADH + CO2 + p-hydroxyphenylpyruvate | cytosol | 1.3.1.12 | PSNIH2_RS02640 | -
rxn01269_c0: Prephenate:NADP+ oxidoreductase(decarboxylating) | NADP + Prephenate => NADPH + CO2 + p-hydroxyphenylpyruvate | cytosol | 1.3.1.13 | PSNIH2_RS02640 | -
rxn01000_c0: prephenate hydro-lyase (decarboxylating; phenylpyruvate-forming) | H+ + Prephenate => H2O + CO2 + Phenylpyruvate | cytosol | 4.2.1.51, 4.2.1.91 | PSNIH2_RS02650 | -
rxn01270_c0: L-arogenate:2-oxoglutarate aminotransferase | Oxaloacetate + Pretyrosine <=> L-Aspartate + Prephenate | cytosol | 2.6.1.57, 2.6.1.78 | PSNIH2_RS19715 | -
rxn01740_c0: Shikimate:NADP+ 3-oxidoreductase | NADP + Shikimate <=> NADPH + H+ + 3-Dehydroshikimate | cytosol | 1.1.1.25, 1.1.1.282 | PSNIH2_RS19335 | -
rxn01332_c0: Phosphoenolpyruvate:D-erythrose-4-phosphate C-(1-carboxyvinyl)transferase (phosphate hydrolysing, 2-carboxy-2-oxoethyl-forming) | H2O + Phosphoenolpyruvate + D-Erythrose4-phosphate => Phosphate + DAHP | cytosol | 2.5.1.54, 4.1.2.15 | PSNIH2_RS02635 and PSNIH2_RS11870 and PSNIH2_RS08830 | -
rxn02212_c0: 2-Dehydro-3-deoxy-D-arabino-heptonate 7-phosphate phosphate-lyase (cyclyzing) | DAHP => Phosphate + 5-Dehydroquinate | cytosol | 4.2.3.4 | PSNIH2_RS18920 | -
rxn02213_c0: 3-Dehydroquinate hydro-lyase | 5-Dehydroquinate => H2O + 3-Dehydroshikimate | cytosol | 4.2.1.10 | PSNIH2_RS07020 or PSNIH2_RS16190 | -
rxn01364_c0: Quinate:pyrroloquinoline-quinone 3-oxidoreductase | Pyrroloquinoline-quinone + Quinate => 5-Dehydroquinate + PQQH2 | cytosol | 1.1.5.8, 1.1.99.25 | PSNIH2_RS03265 | -